AGORA2 Escherichia coli HM65: Vitamin A metabolism
Organism: Escherichia coli HM65
4 reactions and 14 genes.

- NAD+ + All-trans-Retinol <-> H+ + NADH + All-trans-Retinal in the cytosol. Retinol Dehydrogenase (All-Trans) (EC 1.1.1.1, 1.1.1.105), encoded by HM65_RS09915 or HM65_RS13545 or HM65_RS04645 or HM65_RS21615 or HM65_RS16755 or HM65_RS23235 or WP_001058819.1 or HM65_RS14665 or WP_001519241.1 or WP_000234751.1 or WP_000737378.1.
- All-trans-Retinol <-> 11-cis-retinol in the cytosol. Retinol Isomerase (11-Cis) (EC 5.2.1.7), encoded by WP_001216325.1.
- Palmitoyl-CoA (n-C16:0CoA) + 11-cis-retinol <-> 11-Cis-Retinyl-Palmitate + CoA in the cytosol. Long-Chain-Alcohol O-Fatty-Acyltransferase (EC 2.3.1.75, 2.3.1.76, 2.3.1.135), encoded by HM65_RS06510 or WP_000086709.1.
- Acyl coenzyme A + All-trans-Retinol <-> Retinyl Ester + CoA + H+ in the cytosol. Acyl-CoA:retinol O-acyltransferase, encoded by HM65_RS06510 or WP_000086709.1.

Genes: HM65_RS06510, WP_000086709.1, HM65_RS09915, HM65_RS13545, HM65_RS04645, HM65_RS21615, HM65_RS16755, HM65_RS23235, WP_001058819.1, HM65_RS14665, WP_001519241.1, WP_000234751.1, WP_000737378.1, WP_001216325.1